Path2Models BMID000000140478: Synthesis and degradation of ketone bodies
Organism: Coxiella burnetii (strain RSA 331 / Henzerling II)
2 reactions and 4 genes.
The model assigns no subsystems; reactions are grouped by the KEGG pathway of their KEGG reaction, so a group may be only a fragment of its pathway. Arrows are two-way because the pipeline did not curate directions.

- CoA + acetoacetyl-CoA(4-) <-> 2 acetyl-CoA(4-) in the intracellular. Acetyl-CoA:acetyl-CoA C-acetyltransferase (EC 2.3.1.16, 2.3.1.9), encoded by COXBURSA331_A0689 or COXBURSA331_A0965.
- acetoacetate + acetyl-CoA(4-) <-> (3S)-3-hydroxy-3-methylglutaryl-CoA(5-) in the intracellular. (S)-3-hydroxy-3-methylglutaryl-CoA acetoacetate-lyase (acetyl-CoA-forming) (EC 4.1.3.4), encoded by COXBURSA331_A0633 or MetaCyc_GI0X_638_MONOMER.